One subsystem of AGORA2 Leptotrichia hofstadii F0254, a genome-scale metabolic model of Leptotrichia hofstadii F0254, version 2.01: 43 reactions and 16 genes.
Reactions are grouped by the subsystem they have in other AGORA2 strains.

1. 2,3-Cyclic UMP 3-nucleotidohydrolase, EC 3.1.4.16
   2,3-cyclic UMP(1-) + H2O => 3-UMP(2-) + H+  (cytoplasm)
   Genes: GCWU000323_RS10150

2. 2,3-Cyclic CMP 3-nucleotidohydrolase, EC 3.1.4.16
   2,3-Cyclic CMP + H2O => 3-cmp + H+  (cytoplasm)
   Genes: GCWU000323_RS10150

3. 2,3-Cyclic AMP 3-nucleotidohydrolase, EC 3.1.4.16
   2,3-Cyclic AMP + H2O => 3-AMP(2-) + H+  (cytoplasm)
   Genes: GCWU000323_RS10150

4. 2,3-Cyclic GMP 3-nucleotidohydrolase, EC 3.1.4.16
   2,3-Cyclic GMP + H2O => 3-GMP + H+  (cytoplasm)
   Genes: GCWU000323_RS10150

5. Adenylate Kinase, EC 2.7.4.3
   AMP + ATP <=> 2 ADP  (cytoplasm)
   Genes: GCWU000323_RS09445

6. adenylate kinase (Inorganic triphosphate), EC 2.7.4.3
   AMP + triphosphate(5-) <=> ADP + Diphosphate  (cytoplasm)
   Genes: GCWU000323_RS09445

7. ADPribose Diphosphatase, EC 3.6.1.13
   ADPribose + H2O => AMP + 2 H+ + alpha-D-Ribose 5-phosphate  (cytoplasm)
   Genes: GCWU000323_RS02985 or GCWU000323_RS01315

8. Adenylosuccinate Synthase, EC 6.3.4.4
   L-aspartate + GTP + IMP => N6-(1,2-Dicarboxyethyl)-AMP + GDP + 2 H+ + phosphate  (cytoplasm)
   Genes: GCWU000323_RS05760

9. 3, 5-Bisphosphate Nucleotidase, EC 3.1.3.7, 3.1.3.97
   H2O + adenosine 3,5-bismonophosphate(4-) => AMP + phosphate  (cytoplasm)

10. ATPcytidine 5-Phosphotransferase, EC 2.7.1.213, 2.7.1.48
   ATP + Cytidine => ADP + CMP + H+  (cytoplasm)
   Genes: GCWU000323_RS02700

11. cytidine kinase (GTP), EC 2.7.1.213, 2.7.1.48
   Cytidine + GTP => CMP + GDP + H+  (cytoplasm)
   Genes: GCWU000323_RS02700

12. ITPcytidine 5-phosphotransferase, EC 2.7.4.14
   Cytidine + ITP(3-) => CMP + H+ + IDP(3-)  (cytoplasm)
   Genes: GCWU000323_RS00795

13. Cytidylate Kinase (CMP), EC 2.7.4.14, 2.7.4.25
   ATP + CMP <=> ADP + CDP  (cytoplasm)
   Genes: GCWU000323_RS00795

14. Nucleoside-Diphosphate Kinase (ATP:CDP), EC 2.7.4.6
   ATP + CDP <=> ADP + CTP  (cytoplasm)

15. Ribonucleoside-Diphosphate Reductase (CDP), EC 1.17.4.1
   CDP + Reduced thioredoxin => dCDP + H2O + Oxidized thioredoxin  (cytoplasm)
   Genes: unknown gene and GCWU000323_RS03790 and GCWU000323_RS03770

16. Cytidylate Kinase (dCMP), EC 2.7.4.13, 2.7.4.14, 2.7.4.25
   ATP + dCMP <=> ADP + dCDP  (cytoplasm)
   Genes: GCWU000323_RS00795

17. Nucleoside-Diphosphate Kinase (ATP:dCDP), EC 2.7.4.6
   ATP + dCDP <=> ADP + dCTP  (cytoplasm)

18. Deoxyuridine Kinase (ATP:Deoxyuridine), EC 2.7.1.145, 2.7.1.21
   ATP + Deoxyuridine => ADP + dUMP + H+  (cytoplasm)
   Genes: GCWU000323_RS04635

19. Thymidylate Synthase, EC 2.1.1.45
   dUMP + 5,10-Methylenetetrahydrofolate => 7,8-Dihydrofolate + dTMP  (cytoplasm)
   Genes: GCWU000323_RS00725

20. DTMP Kinase, EC 2.7.4.12, 2.7.4.13, 2.7.4.9
   ATP + dTMP => ADP + dTDP  (cytoplasm)

21. Nucleoside-Diphosphate Kinase (ATP:dTDP), EC 2.7.4.6
   ATP + dTDP <=> ADP + dTTP  (cytoplasm)

22. Deoxyuridine Phosphorylase, EC 2.4.2.1, 2.4.2.2, 2.4.2.3, 2.4.2.4
   Deoxyuridine + phosphate <=> 2-Deoxy-D-ribose 1-phosphate + uracil  (cytoplasm)
   Genes: GCWU000323_RS01805 or GCWU000323_RS01850

23. IMP Dehydrogenase, EC 1.1.1.205
   H2O + IMP + NAD+ => H+ + NADH + Xanthosine 5-phosphate  (cytoplasm)
   Genes: GCWU000323_RS05865

24. 5-Nucleotidase (XMP), EC 3.1.3.5
   H2O + Xanthosine 5-phosphate => phosphate + xanthosine  (cytoplasm)
   Genes: GCWU000323_RS10230 or GCWU000323_RS10150

25. Purine-Nucleoside Phosphorylase (Xanthosine), EC 2.4.2.-, 2.4.2.1
   phosphate + xanthosine <=> alpha-D-Ribose 1-phosphate + Xanthine  (cytoplasm)
   Genes: GCWU000323_RS01805

26. Purine-Nucleoside Phosphorylase (Adenosine), EC 2.4.2.1
   Adenosine + phosphate <=> Adenine + alpha-D-Ribose 1-phosphate  (cytoplasm)
   Genes: GCWU000323_RS01805

27. Nucleoside-Diphosphate Kinase (ATP:GDP), EC 2.7.4.6
   ATP + GDP <=> ADP + GTP  (cytoplasm)

28. Nucleoside-Diphosphate Kinase (ATP:UDP), EC 2.7.4.6
   ATP + UDP <=> ADP + UTP  (cytoplasm)

29. UTPcytidine 5-phosphotransferase, EC 2.7.1.48
   Cytidine + UTP => CMP + H+ + UDP  (cytoplasm)
   Genes: GCWU000323_RS02700

30. 5-Nucleotidase (dAMP), EC 3.1.3.5, 3.1.3.89
   dAMP(2-) + H2O => 2-deoxyadenosine + phosphate  (cytoplasm)
   Genes: GCWU000323_RS10230 or GCWU000323_RS10150

31. 5-Nucleotidase (AMP), EC 3.1.3.5
   AMP + H2O => Adenosine + phosphate  (cytoplasm)
   Genes: GCWU000323_RS10150 or GCWU000323_RS10230

32. 5-Nucleotidase (dGMP), EC 3.1.3.5, 3.1.3.89
   dGMP + H2O => Deoxyguanosine + phosphate  (cytoplasm)
   Genes: GCWU000323_RS10230 or GCWU000323_RS10150

33. 5-Nucleotidase (GMP), EC 3.1.3.5
   GMP + H2O => Guanosine + phosphate  (cytoplasm)
   Genes: GCWU000323_RS10150 or GCWU000323_RS10230

34. Ribonucleoside-Diphosphate Reductase (ADP), EC 1.17.4.1
   ADP + Reduced thioredoxin => dADP + H2O + Oxidized thioredoxin  (cytoplasm)
   Genes: GCWU000323_RS03790 and GCWU000323_RS03770 and unknown gene

35. guanylate kinase (GMPdATP), EC 2.7.4.8
   dATP + GMP <=> dADP + GDP  (cytoplasm)

36. Nucleoside-Diphosphate Kinase (ATP:dADP), EC 2.7.4.6
   ATP + dADP <=> ADP + dATP  (cytoplasm)

37. ATP:AMP Phosphotransferase Ec:2.7.4.11
   ATP + dAMP(2-) <=> ADP + dADP  (cytoplasm)
   Genes: GCWU000323_RS09445

38. Ribonucleoside-Diphosphate Reductase (GDP), EC 1.17.4.1
   GDP + Reduced thioredoxin => dGDP + H2O + Oxidized thioredoxin  (cytoplasm)
   Genes: unknown gene and GCWU000323_RS03770 and GCWU000323_RS03790

39. Nucleoside-Diphosphate Kinase (ATP:dGDP), EC 2.7.4.6
   ATP + dGDP <=> ADP + dGTP  (cytoplasm)

40. Ribonucleoside-Diphosphate Reductase (UDP), EC 1.17.4.1
   Reduced thioredoxin + UDP => dUDP + H2O + Oxidized thioredoxin  (cytoplasm)
   Genes: GCWU000323_RS03790 and GCWU000323_RS03770 and unknown gene

41. Sulfate Adenylyltransferase, EC 2.7.7.4
   ATP + H+ + sulfate => 5-adenylyl sulfate(2-) + Diphosphate  (cytoplasm)
   Genes: GCWU000323_RS10885

42. Thymidine Kinase (ATP:Thymidine), EC 2.7.1.145, 2.7.1.21
   ATP + Thymidine => ADP + dTMP + H+  (cytoplasm)
   Genes: GCWU000323_RS04635

43. UMP Kinase, EC 2.7.4.14, 2.7.4.22, 2.7.4.4
   ATP + UMP <=> ADP + UDP  (cytoplasm)

Genes: GCWU000323_RS10150, GCWU000323_RS09445, GCWU000323_RS02985, GCWU000323_RS01315, GCWU000323_RS05760, GCWU000323_RS02700, GCWU000323_RS00795, GCWU000323_RS04635, GCWU000323_RS01805, GCWU000323_RS01850, GCWU000323_RS05865, GCWU000323_RS10230, GCWU000323_RS03790, GCWU000323_RS03770, GCWU000323_RS10885, GCWU000323_RS00725

Subsystem: Nucleotide interconversion